# Dioxin degradation - Rhodococcus sp. AH-ZY2
KEGG pathway rhoy00621
Organism: Rhodococcus sp. AH-ZY2 (Prokaryotes > Bacteria > Actinomycetota > Rhodococcus)
Projected from a reference pathway through KEGG orthologs, so not all of it need apply to this organism.
Class: Metabolism > Xenobiotics biodegradation and metabolism

Reactions
Biphenyl => cis-2,3-Dihydro-2,3-dihydroxybiphenyl. Biphenyl + Oxygen + NADH + H+ <=> cis-2,3-Dihydro-2,3-dihydroxybiphenyl + NAD+ (R05263, EC 1.14.12.18). Catalysed by biphenyl 2,3-dioxygenase subunit beta: QNA09_06865.
Biphenyl => cis-2,3-Dihydro-2,3-dihydroxybiphenyl. Biphenyl + Oxygen + NADPH + H+ <=> cis-2,3-Dihydro-2,3-dihydroxybiphenyl + NADP+ (R05264, EC 1.14.12.18). Catalysed by biphenyl 2,3-dioxygenase subunit beta: QNA09_06865.
cis-2,3-Dihydro-2,3-dihydroxybiphenyl => Biphenyl-2,3-diol. cis-2,3-Dihydro-2,3-dihydroxybiphenyl + NAD+ <=> Biphenyl-2,3-diol + NADH + H+ (R05239, EC 1.3.1.56). Catalysed by cis-2,3-dihydrobiphenyl-2,3-diol dehydrogenase: hcaB (QNA09_06875).
4-Chlorobiphenyl => cis-2,3-Dihydro-2,3-dihydroxy-4'-chlorobiphenyl. 4-Chlorobiphenyl + Oxygen + NADH + H+ <=> cis-2,3-Dihydro-2,3-dihydroxy-4'-chlorobiphenyl + NAD+ (R05261, EC 1.14.12.18). Catalysed by biphenyl 2,3-dioxygenase subunit beta: QNA09_06865.
4-Chlorobiphenyl => cis-2,3-Dihydro-2,3-dihydroxy-4'-chlorobiphenyl. 4-Chlorobiphenyl + Oxygen + NADPH + H+ <=> cis-2,3-Dihydro-2,3-dihydroxy-4'-chlorobiphenyl + NADP+ (R05262, EC 1.14.12.18). Catalysed by biphenyl 2,3-dioxygenase subunit beta: QNA09_06865.
cis-2,3-Dihydro-2,3-dihydroxy-4'-chlorobiphenyl => 2,3-Dihydroxy-4'-chlorobiphenyl. cis-2,3-Dihydro-2,3-dihydroxy-4'-chlorobiphenyl + NAD+ <=> 2,3-Dihydroxy-4'-chlorobiphenyl + NADH + H+ (R05241, EC 1.3.1.56). Catalysed by cis-2,3-dihydrobiphenyl-2,3-diol dehydrogenase: hcaB.
2-Hydroxy-6-oxo-(2'-aminophenyl)-hexa-2,4-dienoate => 2-Hydroxy-2,4-pentadienoate + Anthranilate. 2-Hydroxy-6-oxo-(2'-aminophenyl)-hexa-2,4-dienoate + H2O <=> 2-Hydroxy-2,4-pentadienoate + Anthranilate (R05365, EC 3.7.1.13). Catalysed by 2-hydroxy-6-oxo-6-(2'-aminophenyl)hexa-2,4-dienoate hydrolase: QNA09_27740.
2-Hydroxy-2,4-pentadienoate => 4-Hydroxy-2-oxopentanoate. 2-Hydroxy-2,4-pentadienoate + H2O <=> 4-Hydroxy-2-oxopentanoate (R02601, EC 4.2.1.80). Catalysed by 2-keto-4-pentenoate hydratase: QNA09_01455, QNA09_05755, QNA09_06890, QNA09_19360.
4-Hydroxy-2-oxopentanoate => Pyruvate + Acetaldehyde. Acetaldehyde + Pyruvate <=> 4-Hydroxy-2-oxopentanoate (R00750, EC 4.1.3.39). Catalysed by 4-hydroxy 2-oxovalerate aldolase: dmpG (QNA09_01465), dmpG (QNA09_05830), dmpG (QNA09_06880), dmpG (QNA09_19350).
Acetaldehyde => Acetyl-CoA. Acetaldehyde + CoA + NAD+ <=> Acetyl-CoA + NADH + H+ (R00228, EC 1.2.1.10). Catalysed by acetaldehyde dehydrogenase: QNA09_01460, QNA09_05835, QNA09_06885, QNA09_19355.
1,1-Dichloro-2,2-bis(4-chlorophenyl)ethylene => cis-3-[2,2-Dichloro-1-(4-chlorophenyl)vinyl]-6-chlorocyclohexa-3,5-diene-1,2-diol. 1,1-Dichloro-2,2-bis(4-chlorophenyl)ethylene + NADH + H+ + Oxygen <=> cis-3-[2,2-Dichloro-1-(4-chlorophenyl)vinyl]-6-chlorocyclohexa-3,5-diene-1,2-diol + NAD+ (R05475, EC 1.14.12.-). Catalysed by biphenyl 2,3-dioxygenase subunit beta: QNA09_06865.
2-Hydroxymuconate <=> gamma-Oxalocrotonate (R03966, EC 5.3.2.6). Catalysed by 4-oxalocrotonate tautomerase: QNA09_05765, QNA09_12590.
gamma-Oxalocrotonate => 2-Hydroxy-2,4-pentadienoate. gamma-Oxalocrotonate <=> 2-Hydroxy-2,4-pentadienoate + CO2 (R02602, EC 4.1.1.77). Catalysed by 2-oxo-3-hexenedioate decarboxylase: QNA09_05760.
